Pathway: Monobactam biosynthesis - Francisella tularensis subsp. holarctica FTNF002-00
KEGG pathway fta00261
Organism: Francisella tularensis subsp. holarctica FTNF002-00 (Prokaryotes > Bacteria > other Gammaproteobacteria > Francisella)
The steps and any description are KEGG's general ones. This genome's genes are matched to them by orthology.
Class: Metabolism > Biosynthesis of other secondary metabolites

Reactions:
* L-Aspartate => 4-Phospho-L-aspartate. ATP + L-Aspartate <=> ADP + 4-Phospho-L-aspartate (R00480, EC 2.7.2.4). Catalysed by bifunctional aspartokinase / homoserine dehydrogenase 1: FTA_0521.

Other genes on the map:
* asd (FTA_0520): aspartate-semialdehyde dehydrogenase [K00133; EC 1.2.1.11]
